# Metabolic pathways - Paeniglutamicibacter sp. Y32M11 (part 1 of 7)
KEGG pathway paey01100
Organism: Paeniglutamicibacter sp. Y32M11 (Prokaryotes > Bacteria > Actinomycetota > Paeniglutamicibacter)
Derived from the reference map by orthology, which does not show that the pathway is active here.
Class: Pathway map

Citrate cycle (TCA cycle, Krebs cycle) (module M00009, complete in this genome):
1) Acetyl-CoA + Oxaloacetate <=> Citrate. Citrate + CoA <=> Acetyl-CoA + H2O + Oxaloacetate (R00351, EC 2.3.3.1, 2.3.3.5). Catalysed by citrate synthase: KUF55_11835; 2-methylcitrate synthase: KUF55_06045.
2) Citrate <=> Isocitrate. Citrate <=> cis-Aconitate + H2O (R01325, EC 4.2.1.3). Catalysed by aconitate hydratase A / 2-methylisocitrate dehydratase: acnA (KUF55_06895). Then: Isocitrate <=> cis-Aconitate + H2O (R01900, EC 4.2.1.3). Catalysed by aconitate hydratase A / 2-methylisocitrate dehydratase: acnA. Alternatively: Citrate <=> Isocitrate (R01324, EC 4.2.1.3). Catalysed by aconitate hydratase A / 2-methylisocitrate dehydratase: acnA.
3) Isocitrate <=> 2-Oxoglutarate. Isocitrate + NADP+ <=> Oxalosuccinate + NADPH + H+ (R01899, EC 1.1.1.42). Catalysed by isocitrate dehydrogenase: KUF55_03440, KUF55_05105. Then: Oxalosuccinate <=> 2-Oxoglutarate + CO2 (R00268, EC 1.1.1.42). Catalysed by isocitrate dehydrogenase: KUF55_03440, KUF55_05105. Alternatively: Isocitrate + NADP+ <=> 2-Oxoglutarate + CO2 + NADPH + H+ (R00267, EC 1.1.1.42). Catalysed by isocitrate dehydrogenase: KUF55_03440, KUF55_05105.
4) 2-Oxoglutarate + Enzyme N6-(lipoyl)lysine => [Dihydrolipoyllysine-residue succinyltransferase] S-succinyldihydrolipoyllysine. 2-Oxoglutarate + Thiamin diphosphate <=> 3-Carboxy-1-hydroxypropyl-ThPP + CO2 (R00621, EC 1.2.4.2). Catalysed by multifunctional 2-oxoglutarate metabolism enzyme: KUF55_11465. Then: 3-Carboxy-1-hydroxypropyl-ThPP + Enzyme N6-(lipoyl)lysine <=> [Dihydrolipoyllysine-residue succinyltransferase] S-succinyldihydrolipoyllysine + Thiamin diphosphate (R03316, EC 1.2.4.2). Catalysed by multifunctional 2-oxoglutarate metabolism enzyme: KUF55_11465. Alternatively: 2-Oxoglutarate + Enzyme N6-(lipoyl)lysine <=> [Dihydrolipoyllysine-residue succinyltransferase] S-succinyldihydrolipoyllysine + CO2 (R01700, EC 1.2.4.2). Catalysed by multifunctional 2-oxoglutarate metabolism enzyme: KUF55_11465.
5) [Dihydrolipoyllysine-residue succinyltransferase] S-succinyldihydrolipoyllysine => Succinyl-CoA + Enzyme N6-(dihydrolipoyl)lysine. Succinyl-CoA + Enzyme N6-(dihydrolipoyl)lysine <=> CoA + [Dihydrolipoyllysine-residue succinyltransferase] S-succinyldihydrolipoyllysine (R02570, EC 2.3.1.61). Catalysed by multifunctional 2-oxoglutarate metabolism enzyme: KUF55_11465.
6) Enzyme N6-(dihydrolipoyl)lysine <=> Enzyme N6-(lipoyl)lysine. Enzyme N6-(dihydrolipoyl)lysine + NAD+ <=> Enzyme N6-(lipoyl)lysine + NADH + H+ (R07618, EC 1.8.1.4). Catalysed by dihydrolipoyl dehydrogenase: lpdA (KUF55_06750).
7) Succinyl-CoA <=> Succinate. ATP + Succinate + CoA <=> ADP + Orthophosphate + Succinyl-CoA (R00405, EC 6.2.1.5). Catalysed by succinyl-CoA synthetase alpha subunit: sucD (KUF55_02605); succinyl-CoA synthetase beta subunit: sucC (KUF55_02600). Alternatively: Succinyl-CoA + Acetate <=> Acetyl-CoA + Succinate (R10343, EC 2.8.3.18). Catalysed by succinyl-CoA:acetate CoA-transferase: KUF55_02430.
8) Succinate <=> Fumarate. Quinone + Succinate <=> Hydroquinone + Fumarate (R02164, EC 1.3.5.1). Catalysed by succinate dehydrogenase flavoprotein subunit: sdhA (KUF55_03645), KUF55_15325; succinate dehydrogenase iron-sulfur subunit: KUF55_03640; succinate dehydrogenase cytochrome b subunit: sdhC (KUF55_03655); succinate dehydrogenase membrane anchor subunit: KUF55_03650.
9) Fumarate <=> (S)-Malate. (S)-Malate <=> Fumarate + H2O (R01082, EC 4.2.1.2). Catalysed by fumarate hydratase, class I: KUF55_13675; fumarate hydratase, class II: KUF55_03855.
10) (S)-Malate <=> Oxaloacetate. (S)-Malate + NAD+ <=> Oxaloacetate + NADH + H+ (R00342, EC 1.1.1.37). Catalysed by malate dehydrogenase: KUF55_13645. Alternatively: (S)-Malate + Quinone <=> Oxaloacetate + Hydroquinone (R00361, EC 1.1.5.4). Catalysed by malate dehydrogenase (quinone): KUF55_10775.

Tetrahydrofolate biosynthesis, GTP => THF (module M00126, complete in this genome):
1) GTP <=> Formamidopyrimidine nucleoside triphosphate. GTP + H2O <=> Formamidopyrimidine nucleoside triphosphate (R00428, EC 3.5.4.16). Catalysed by GTP cyclohydrolase IA: folE (KUF55_00380).
2) Formamidopyrimidine nucleoside triphosphate <=> 2,5-Diaminopyrimidine nucleoside triphosphate. Formamidopyrimidine nucleoside triphosphate + H2O <=> 2,5-Diaminopyrimidine nucleoside triphosphate + Formate (R05046, EC 3.5.4.16). Catalysed by GTP cyclohydrolase IA: folE.
3) 2,5-Diaminopyrimidine nucleoside triphosphate <=> 2,5-Diamino-6-(5'-triphosphoryl-3',4'-trihydroxy-2'-oxopentyl)-amino-4-oxopyrimidine (R05048, EC 3.5.4.16). Catalysed by GTP cyclohydrolase IA: folE.
4) 2,5-Diamino-6-(5'-triphosphoryl-3',4'-trihydroxy-2'-oxopentyl)-amino-4-oxopyrimidine <=> 7,8-Dihydroneopterin 3'-triphosphate. 7,8-Dihydroneopterin 3'-triphosphate + H2O <=> 2,5-Diamino-6-(5'-triphosphoryl-3',4'-trihydroxy-2'-oxopentyl)-amino-4-oxopyrimidine (R04639, EC 3.5.4.16). Catalysed by GTP cyclohydrolase IA: folE.
5) 7,8-Dihydroneopterin 3'-triphosphate <=> Dihydroneopterin phosphate. Reaction R04638. No gene is listed for this step.
6) Dihydroneopterin phosphate <=> 7,8-Dihydroneopterin. Reaction R04621. No gene is listed for this step.
- Alternative to steps 5-6: 7,8-Dihydroneopterin 3'-triphosphate <=> 7,8-Dihydroneopterin. 7,8-Dihydroneopterin 3'-triphosphate + 3 H2O <=> 7,8-Dihydroneopterin + 3 Orthophosphate (R04620, EC 3.1.3.1). Catalysed by alkaline phosphatase D: KUF55_12990.
7) 7,8-Dihydroneopterin <=> 6-(Hydroxymethyl)-7,8-dihydropterin. 7,8-Dihydroneopterin <=> Glycolaldehyde + 6-(Hydroxymethyl)-7,8-dihydropterin (R03504, EC 4.1.2.25). Catalysed by 7,8-dihydroneopterin aldolase/epimerase/oxygenase: folB (KUF55_00390).
8) 6-(Hydroxymethyl)-7,8-dihydropterin <=> 6-Hydroxymethyl-7,8-dihydropterin diphosphate. ATP + 6-(Hydroxymethyl)-7,8-dihydropterin <=> AMP + 6-Hydroxymethyl-7,8-dihydropterin diphosphate (R03503, EC 2.7.6.3). Catalysed by 2-amino-4-hydroxy-6-hydroxymethyldihydropteridine diphosphokinase: folK (KUF55_00395).
9) From the product of step 7: 6-(Hydroxymethyl)-7,8-dihydropterin <=> Dihydropteroate. 6-(Hydroxymethyl)-7,8-dihydropterin + 4-Aminobenzoate <=> Dihydropteroate + H2O (R03066, EC 2.5.1.15). Catalysed by dihydropteroate synthase: folP (KUF55_00385).
10) From the product of step 8: 6-Hydroxymethyl-7,8-dihydropterin diphosphate <=> Dihydropteroate. 6-Hydroxymethyl-7,8-dihydropterin diphosphate + 4-Aminobenzoate <=> Diphosphate + Dihydropteroate (R03067, EC 2.5.1.15). Catalysed by dihydropteroate synthase: folP.
11) Dihydropteroate <=> Dihydrofolate. ATP + Dihydropteroate + L-Glutamate <=> ADP + Orthophosphate + Dihydrofolate (R02237, EC 6.3.2.12, 6.3.2.17). Catalysed by dihydrofolate synthase / folylpolyglutamate synthase: KUF55_07890.
12) Dihydrofolate <=> Tetrahydrofolate. Tetrahydrofolate + NAD+ <=> Dihydrofolate + NADH + H+ (R00936, EC 1.5.1.3). Catalysed by dihydrofolate reductase: KUF55_12535. Alternatively: Tetrahydrofolate + NADP+ <=> Dihydrofolate + NADPH + H+ (R00939, EC 1.5.1.3). Catalysed by dihydrofolate reductase: KUF55_12535.

Pentose phosphate pathway (Pentose phosphate cycle) (module M00004, complete in this genome):
1) beta-D-Glucose 6-phosphate <=> D-Glucono-1,5-lactone 6-phosphate. beta-D-Glucose 6-phosphate + NADP+ <=> D-Glucono-1,5-lactone 6-phosphate + NADPH + H+ (R02736, EC 1.1.1.363, 1.1.1.49). Catalysed by glucose-6-phosphate 1-dehydrogenase: zwf (KUF55_07565), KUF55_10270. Alternatively: beta-D-Glucose 6-phosphate + NAD+ <=> D-Glucono-1,5-lactone 6-phosphate + NADH + H+ (R10907, EC 1.1.1.363). Catalysed by glucose-6-phosphate 1-dehydrogenase: zwf, KUF55_10270.
2) D-Glucono-1,5-lactone 6-phosphate <=> 6-Phospho-D-gluconate. D-Glucono-1,5-lactone 6-phosphate + H2O <=> 6-Phospho-D-gluconate (R02035, EC 3.1.1.31). Catalysed by 6-phosphogluconolactonase: pgl (KUF55_07555).
3) 6-Phospho-D-gluconate <=> D-Ribulose 5-phosphate. 6-Phospho-D-gluconate + NADP+ <=> D-Ribulose 5-phosphate + CO2 + NADPH + H+ (R01528, EC 1.1.1.44). Catalysed by 6-phosphogluconate dehydrogenase: gndA (KUF55_09895). Alternatively: 6-Phospho-D-gluconate + NAD+ <=> D-Ribulose 5-phosphate + CO2 + NADH + H+ (R10221, EC 1.1.1.343). Catalysed by 6-phosphogluconate dehydrogenase: gndA.
4) D-Ribulose 5-phosphate <=> D-Xylulose 5-phosphate (R01529, EC 5.1.3.1). Catalysed by ribulose-phosphate 3-epimerase: rpe (KUF55_07145).
5) From the product of step 3: D-Ribulose 5-phosphate <=> D-Ribose 5-phosphate. D-Ribose 5-phosphate <=> D-Ribulose 5-phosphate (R01056, EC 5.3.1.6). Catalysed by ribose 5-phosphate isomerase B: KUF55_07755.
6) D-Ribose 5-phosphate + D-Xylulose 5-phosphate <=> Sedoheptulose 7-phosphate + D-Glyceraldehyde 3-phosphate. Sedoheptulose 7-phosphate + D-Glyceraldehyde 3-phosphate <=> D-Ribose 5-phosphate + D-Xylulose 5-phosphate (R01641, EC 2.2.1.1). Catalysed by transketolase: tkt (KUF55_07580).
7) Sedoheptulose 7-phosphate + D-Glyceraldehyde 3-phosphate <=> D-Erythrose 4-phosphate + D-Fructose 6-phosphate (R08575, EC 2.2.1.2). Catalysed by transaldolase: tal (KUF55_07575).
8) D-Erythrose 4-phosphate + D-Xylulose 5-phosphate <=> D-Fructose 6-phosphate + D-Glyceraldehyde 3-phosphate. D-Fructose 6-phosphate + D-Glyceraldehyde 3-phosphate <=> D-Erythrose 4-phosphate + D-Xylulose 5-phosphate (R01067, EC 2.2.1.1). Catalysed by transketolase: tkt.
9) D-Fructose 6-phosphate <=> alpha-D-Glucose 6-phosphate. alpha-D-Glucose 6-phosphate <=> D-Fructose 6-phosphate (R13199, EC 5.3.1.9). Catalysed by glucose-6-phosphate isomerase: KUF55_07570.
10) alpha-D-Glucose 6-phosphate <=> beta-D-Glucose 6-phosphate (R02739, EC 5.3.1.9). Catalysed by glucose-6-phosphate isomerase: KUF55_07570.

Valine/isoleucine biosynthesis, pyruvate => valine / 2-oxobutanoate => isoleucine (module M00019, complete in this genome):
1) Pyruvate <=> (S)-2-Acetolactate. (S)-2-Acetolactate + CO2 <=> 2 Pyruvate (R00226, EC 2.2.1.6). Catalysed by acetolactate synthase I/II/III large subunit: KUF55_02880, KUF55_10720, KUF55_13035, KUF55_14675; acetolactate synthase I/III small subunit: ilvN (KUF55_10715).
2) (S)-2-Acetolactate <=> 3-Hydroxy-3-methyl-2-oxobutanoic acid (R05071, EC 1.1.1.86). Catalysed by ketol-acid reductoisomerase: ilvC (KUF55_10710).
3) 3-Hydroxy-3-methyl-2-oxobutanoic acid => (R)-2,3-Dihydroxy-3-methylbutanoate. (R)-2,3-Dihydroxy-3-methylbutanoate + NADP+ <=> 3-Hydroxy-3-methyl-2-oxobutanoic acid + NADPH + H+ (R04440, EC 1.1.1.86). Catalysed by ketol-acid reductoisomerase: ilvC.
- Alternative to steps 2-3: (S)-2-Acetolactate => (R)-2,3-Dihydroxy-3-methylbutanoate. (R)-2,3-Dihydroxy-3-methylbutanoate + NADP+ <=> (S)-2-Acetolactate + NADPH + H+ (R04439, EC 1.1.1.86). Catalysed by ketol-acid reductoisomerase: ilvC.
4) (R)-2,3-Dihydroxy-3-methylbutanoate <=> 3-Methyl-2-oxobutanoic acid. (R)-2,3-Dihydroxy-3-methylbutanoate <=> 3-Methyl-2-oxobutanoic acid + H2O (R04441, EC 4.2.1.9). Catalysed by dihydroxy-acid dehydratase: ilvD (KUF55_03450), ilvD (KUF55_10725).
5) 3-Methyl-2-oxobutanoic acid <=> L-Valine. L-Valine + 2-Oxoglutarate <=> 3-Methyl-2-oxobutanoic acid + L-Glutamate (R01214, EC 2.6.1.42). Catalysed by branched-chain amino acid aminotransferase: KUF55_10560.
6) New starting compound: 2-Oxobutanoate <=> (S)-2-Aceto-2-hydroxybutanoate. Pyruvate + 2-Oxobutanoate <=> (S)-2-Aceto-2-hydroxybutanoate + CO2 (R08648, EC 2.2.1.6). Catalysed by acetolactate synthase I/II/III large subunit: KUF55_02880, KUF55_10720, KUF55_13035, KUF55_14675; acetolactate synthase I/III small subunit: ilvN.
7) (S)-2-Aceto-2-hydroxybutanoate <=> (R)-3-Hydroxy-3-methyl-2-oxopentanoate (R05069, EC 1.1.1.86). Catalysed by ketol-acid reductoisomerase: ilvC.
8) (R)-3-Hydroxy-3-methyl-2-oxopentanoate => (R)-2,3-Dihydroxy-3-methylpentanoate. (R)-2,3-Dihydroxy-3-methylpentanoate + NADP+ <=> (R)-3-Hydroxy-3-methyl-2-oxopentanoate + NADPH + H+ (R05068, EC 1.1.1.86). Catalysed by ketol-acid reductoisomerase: ilvC.
9) (R)-2,3-Dihydroxy-3-methylpentanoate <=> (S)-3-Methyl-2-oxopentanoic acid. (R)-2,3-Dihydroxy-3-methylpentanoate <=> (S)-3-Methyl-2-oxopentanoic acid + H2O (R05070, EC 4.2.1.9). Catalysed by dihydroxy-acid dehydratase: ilvD.
10) (S)-3-Methyl-2-oxopentanoic acid <=> L-Isoleucine. L-Isoleucine + 2-Oxoglutarate <=> (S)-3-Methyl-2-oxopentanoic acid + L-Glutamate (R02199, EC 2.6.1.42). Catalysed by branched-chain amino acid aminotransferase: KUF55_10560.

De novo purine biosynthesis, PRPP + glutamine => IMP (module M00048, complete in this genome):
1) 5-Phospho-alpha-D-ribose 1-diphosphate + L-Glutamine <=> 5-Phosphoribosylamine. 5-Phosphoribosylamine + Diphosphate + L-Glutamate <=> L-Glutamine + 5-Phospho-alpha-D-ribose 1-diphosphate + H2O (R01072, EC 2.4.2.14). Catalysed by amidophosphoribosyltransferase: purF (KUF55_13465).
2) 5-Phosphoribosylamine <=> 5'-Phosphoribosylglycinamide. ATP + 5-Phosphoribosylamine + Glycine <=> ADP + Orthophosphate + 5'-Phosphoribosylglycinamide (R04144, EC 6.3.4.13). Catalysed by phosphoribosylamine---glycine ligase: purD (KUF55_13440).
3) 5'-Phosphoribosylglycinamide <=> 5'-Phosphoribosyl-N-formylglycinamide. 10-Formyltetrahydrofolate + 5'-Phosphoribosylglycinamide <=> Tetrahydrofolate + 5'-Phosphoribosyl-N-formylglycinamide (R04325, EC 2.1.2.2). Catalysed by phosphoribosylglycinamide formyltransferase 1: purN (KUF55_03395).
4) 5'-Phosphoribosyl-N-formylglycinamide <=> 2-(Formamido)-N1-(5'-phosphoribosyl)acetamidine. ATP + 5'-Phosphoribosyl-N-formylglycinamide + L-Glutamine + H2O <=> ADP + Orthophosphate + 2-(Formamido)-N1-(5'-phosphoribosyl)acetamidine + L-Glutamate (R04463, EC 6.3.5.3). Catalysed by phosphoribosylformylglycinamidine synthase subunit PurS: purS (KUF55_01235); phosphoribosylformylglycinamidine synthase subunit PurQ / glutaminase: purQ (KUF55_01230); phosphoribosylformylglycinamidine synthase subunit PurL: purL (KUF55_01225).
5) 2-(Formamido)-N1-(5'-phosphoribosyl)acetamidine <=> Aminoimidazole ribotide. ATP + 2-(Formamido)-N1-(5'-phosphoribosyl)acetamidine <=> ADP + Orthophosphate + Aminoimidazole ribotide (R04208, EC 6.3.3.1). Catalysed by phosphoribosylformylglycinamidine cyclo-ligase: purM (KUF55_13470).
6) Aminoimidazole ribotide <=> 5-Carboxyamino-1-(5-phospho-D-ribosyl)imidazole. ATP + Aminoimidazole ribotide + HCO3- <=> ADP + Orthophosphate + 5-Carboxyamino-1-(5-phospho-D-ribosyl)imidazole (R07404, EC 6.3.4.18). Catalysed by 5-(carboxyamino)imidazole ribonucleotide synthase: KUF55_03890.
7) 5-Carboxyamino-1-(5-phospho-D-ribosyl)imidazole <=> 1-(5-Phospho-D-ribosyl)-5-amino-4-imidazolecarboxylate (R07405, EC 5.4.99.18). Catalysed by 5-(carboxyamino)imidazole ribonucleotide mutase: purE (KUF55_03885).
8) 1-(5-Phospho-D-ribosyl)-5-amino-4-imidazolecarboxylate <=> 1-(5'-Phosphoribosyl)-5-amino-4-(N-succinocarboxamide)-imidazole. ATP + 1-(5-Phospho-D-ribosyl)-5-amino-4-imidazolecarboxylate + L-Aspartate <=> ADP + Orthophosphate + 1-(5'-Phosphoribosyl)-5-amino-4-(N-succinocarboxamide)-imidazole (R04591, EC 6.3.2.6). Catalysed by phosphoribosylaminoimidazole-succinocarboxamide synthase: KUF55_13435.
9) 1-(5'-Phosphoribosyl)-5-amino-4-(N-succinocarboxamide)-imidazole <=> 1-(5'-Phosphoribosyl)-5-amino-4-imidazolecarboxamide. 1-(5'-Phosphoribosyl)-5-amino-4-(N-succinocarboxamide)-imidazole <=> Fumarate + 1-(5'-Phosphoribosyl)-5-amino-4-imidazolecarboxamide (R04559, EC 4.3.2.2). Catalysed by adenylosuccinate lyase: purB (KUF55_15725).
10) 1-(5'-Phosphoribosyl)-5-amino-4-imidazolecarboxamide <=> 1-(5'-Phosphoribosyl)-5-formamido-4-imidazolecarboxamide. 10-Formyltetrahydrofolate + 1-(5'-Phosphoribosyl)-5-amino-4-imidazolecarboxamide <=> Tetrahydrofolate + 1-(5'-Phosphoribosyl)-5-formamido-4-imidazolecarboxamide (R04560, EC 2.1.2.3). Catalysed by phosphoribosylaminoimidazolecarboxamide formyltransferase / IMP cyclohydrolase: purH (KUF55_03425).
11) 1-(5'-Phosphoribosyl)-5-formamido-4-imidazolecarboxamide <=> IMP. IMP + H2O <=> 1-(5'-Phosphoribosyl)-5-formamido-4-imidazolecarboxamide (R01127, EC 3.5.4.10). Catalysed by phosphoribosylaminoimidazolecarboxamide formyltransferase / IMP cyclohydrolase: purH.

Glycolysis (Embden-Meyerhof pathway), glucose => pyruvate (module M00001, complete in this genome):
1) alpha-D-Glucose <=> alpha-D-Glucose 6-phosphate. ATP + alpha-D-Glucose <=> ADP + alpha-D-Glucose 6-phosphate (R01786, EC 2.7.1.2). Catalysed by glucokinase: KUF55_02630, KUF55_04505, KUF55_14705. Alternatively: Polyphosphate + alpha-D-Glucose <=> Polyphosphate + alpha-D-Glucose 6-phosphate (R02189, EC 2.7.1.63). Catalysed by polyphosphate glucokinase: KUF55_06670.
2) alpha-D-Glucose 6-phosphate <=> D-Fructose 6-phosphate. Reaction R13199 (KUF55_07570), as in step 9 of module M00004.
3) D-Fructose 6-phosphate <=> D-Fructose 1,6-bisphosphate. ATP + D-Fructose 6-phosphate <=> ADP + D-Fructose 1,6-bisphosphate (R00756, EC 2.7.1.11). Catalysed by ATP-dependent phosphofructokinase / diphosphate-dependent phosphofructokinase: KUF55_12470.
4) D-Fructose 1,6-bisphosphate <=> Glycerone phosphate + D-Glyceraldehyde 3-phosphate (R01068, EC 4.1.2.13). Catalysed by fructose-bisphosphate aldolase, class II: fbaA (KUF55_00980), KUF55_04515.
5) Glycerone phosphate <=> D-Glyceraldehyde 3-phosphate. D-Glyceraldehyde 3-phosphate <=> Glycerone phosphate (R01015, EC 5.3.1.1). Catalysed by triosephosphate isomerase (TIM): tpiA (KUF55_07535).
6) D-Glyceraldehyde 3-phosphate <=> 3-Phospho-D-glyceroyl phosphate. D-Glyceraldehyde 3-phosphate + Orthophosphate + NAD+ <=> 3-Phospho-D-glyceroyl phosphate + NADH + H+ (R01061, EC 1.2.1.12). Catalysed by glyceraldehyde 3-phosphate dehydrogenase (phosphorylating): gap (KUF55_07525), KUF55_09830.
7) 3-Phospho-D-glyceroyl phosphate <=> 3-Phospho-D-glycerate. ATP + 3-Phospho-D-glycerate <=> ADP + 3-Phospho-D-glyceroyl phosphate (R01512, EC 2.7.2.3). Catalysed by phosphoglycerate kinase: KUF55_07530.
8) 3-Phospho-D-glycerate <=> 2-Phospho-D-glycerate. 2-Phospho-D-glycerate <=> 3-Phospho-D-glycerate (R01518, EC 5.4.2.11). Catalysed by 2,3-bisphosphoglycerate-dependent phosphoglycerate mutase: KUF55_02155.
9) 2-Phospho-D-glycerate <=> Phosphoenolpyruvate. 2-Phospho-D-glycerate <=> Phosphoenolpyruvate + H2O (R00658, EC 4.2.1.11). Catalysed by enolase 1/2/3: eno (KUF55_03730).
10) Phosphoenolpyruvate <=> Pyruvate. ATP + Pyruvate <=> ADP + Phosphoenolpyruvate (R00200, EC 2.7.1.40). Catalysed by pyruvate kinase: pyk (KUF55_07300).

Histidine biosynthesis, PRPP => histidine (module M00026, complete in this genome):
1) 5-Phospho-alpha-D-ribose 1-diphosphate <=> 1-(5-Phospho-D-ribosyl)-ATP. 1-(5-Phospho-D-ribosyl)-ATP + Diphosphate <=> ATP + 5-Phospho-alpha-D-ribose 1-diphosphate (R01071, EC 2.4.2.17). Catalysed by ATP phosphoribosyltransferase: hisG (KUF55_07210).
2) 1-(5-Phospho-D-ribosyl)-ATP <=> Phosphoribosyl-AMP. 1-(5-Phospho-D-ribosyl)-ATP + H2O <=> Phosphoribosyl-AMP + Diphosphate (R04035, EC 3.6.1.31). Catalysed by phosphoribosyl-ATP pyrophosphohydrolase: KUF55_07205.
3) Phosphoribosyl-AMP <=> 5-(5-Phospho-D-ribosylaminoformimino)-1-(5-phosphoribosyl)-imidazole-4-carboxamide. Phosphoribosyl-AMP + H2O <=> 5-(5-Phospho-D-ribosylaminoformimino)-1-(5-phosphoribosyl)-imidazole-4-carboxamide (R04037, EC 3.5.4.19). Catalysed by phosphoribosyl-AMP cyclohydrolase: hisI (KUF55_07250).
4) 5-(5-Phospho-D-ribosylaminoformimino)-1-(5-phosphoribosyl)-imidazole-4-carboxamide <=> N-(5'-Phospho-D-1'-ribulosylformimino)-5-amino-1-(5''-phospho-D-ribosyl)-4-imidazolecarboxamide (R04640, EC 5.3.1.16). Catalysed by phosphoribosyl isomerase A: priA (KUF55_05675).
5) N-(5'-Phospho-D-1'-ribulosylformimino)-5-amino-1-(5''-phospho-D-ribosyl)-4-imidazolecarboxamide <=> D-erythro-1-(Imidazol-4-yl)glycerol 3-phosphate. N-(5'-Phospho-D-1'-ribulosylformimino)-5-amino-1-(5''-phospho-D-ribosyl)-4-imidazolecarboxamide + L-Glutamine <=> D-erythro-1-(Imidazol-4-yl)glycerol 3-phosphate + 1-(5'-Phosphoribosyl)-5-amino-4-imidazolecarboxamide + L-Glutamate (R04558, EC 4.3.2.10). Catalysed by imidazole glycerol-phosphate synthase subunit HisF: hisF (KUF55_07215); imidazole glycerol-phosphate synthase subunit HisH: hisH (KUF55_05665).
6) D-erythro-1-(Imidazol-4-yl)glycerol 3-phosphate <=> 3-(Imidazol-4-yl)-2-oxopropyl phosphate. D-erythro-1-(Imidazol-4-yl)glycerol 3-phosphate <=> 3-(Imidazol-4-yl)-2-oxopropyl phosphate + H2O (R03457, EC 4.2.1.19). Catalysed by imidazoleglycerol-phosphate dehydratase: hisB (KUF55_05660).
7) 3-(Imidazol-4-yl)-2-oxopropyl phosphate <=> L-Histidinol phosphate. L-Histidinol phosphate + 2-Oxoglutarate <=> 3-(Imidazol-4-yl)-2-oxopropyl phosphate + L-Glutamate (R03243, EC 2.6.1.9). Catalysed by histidinol-phosphate aminotransferase: hisC (KUF55_00620), KUF55_05655, KUF55_15705.
8) L-Histidinol phosphate <=> L-Histidinol. L-Histidinol phosphate + H2O <=> L-Histidinol + Orthophosphate (R03013, EC 3.1.3.15). Catalysed by histidinol-phosphatase: hisN (KUF55_11495).
9) L-Histidinol <=> L-Histidinal. L-Histidinol + NAD+ <=> L-Histidinal + NADH + H+ (R03012, EC 1.1.1.23). Catalysed by histidinol dehydrogenase: hisD (KUF55_06660).
10) L-Histidinal <=> L-Histidine. L-Histidinal + H2O + NAD+ <=> L-Histidine + NADH + H+ (R01163, EC 1.1.1.23). Catalysed by histidinol dehydrogenase: hisD.

Lysine biosynthesis, succinyl-DAP pathway, aspartate => lysine (module M00016, complete in this genome):
1) L-Aspartate <=> 4-Phospho-L-aspartate. ATP + L-Aspartate <=> ADP + 4-Phospho-L-aspartate (R00480, EC 2.7.2.4). Catalysed by aspartate kinase: KUF55_01280.
2) 4-Phospho-L-aspartate <=> L-Aspartate 4-semialdehyde. L-Aspartate 4-semialdehyde + Orthophosphate + NADP+ <=> 4-Phospho-L-aspartate + NADPH + H+ (R02291, EC 1.2.1.11). Catalysed by aspartate-semialdehyde dehydrogenase: asd (KUF55_12550).
3) L-Aspartate 4-semialdehyde <=> (2S,4S)-4-Hydroxy-2,3,4,5-tetrahydrodipicolinate. L-Aspartate 4-semialdehyde + Pyruvate <=> (2S,4S)-4-Hydroxy-2,3,4,5-tetrahydrodipicolinate + H2O (R10147, EC 4.3.3.7). Catalysed by 4-hydroxy-tetrahydrodipicolinate synthase: dapA (KUF55_05455), KUF55_14710, KUF55_15860.
4) (2S,4S)-4-Hydroxy-2,3,4,5-tetrahydrodipicolinate <=> 2,3,4,5-Tetrahydrodipicolinate. 2,3,4,5-Tetrahydrodipicolinate + NAD+ + H2O <=> (2S,4S)-4-Hydroxy-2,3,4,5-tetrahydrodipicolinate + NADH + H+ (R04198, EC 1.17.1.8). Catalysed by 4-hydroxy-tetrahydrodipicolinate reductase: dapB (KUF55_05385). Alternatively: 2,3,4,5-Tetrahydrodipicolinate + NADP+ + H2O <=> (2S,4S)-4-Hydroxy-2,3,4,5-tetrahydrodipicolinate + NADPH + H+ (R04199, EC 1.17.1.8). Catalysed by 4-hydroxy-tetrahydrodipicolinate reductase: dapB.
5) 2,3,4,5-Tetrahydrodipicolinate <=> N-Succinyl-2-L-amino-6-oxoheptanedioate. Succinyl-CoA + 2,3,4,5-Tetrahydrodipicolinate + H2O <=> CoA + N-Succinyl-2-L-amino-6-oxoheptanedioate (R04365, EC 2.3.1.117). Catalysed by 2,3,4,5-tetrahydropyridine-2,6-dicarboxylate N-succinyltransferase: dapD (KUF55_11820).
6) N-Succinyl-2-L-amino-6-oxoheptanedioate <=> N-Succinyl-LL-2,6-diaminoheptanedioate. N-Succinyl-LL-2,6-diaminoheptanedioate + 2-Oxoglutarate <=> N-Succinyl-2-L-amino-6-oxoheptanedioate + L-Glutamate (R04475, EC 2.6.1.17). Catalysed by acetylornithine/N-succinyldiaminopimelate aminotransferase: KUF55_05835; N-succinyldiaminopimelate aminotransferase: KUF55_10440.
7) N-Succinyl-LL-2,6-diaminoheptanedioate <=> LL-2,6-Diaminoheptanedioate. N-Succinyl-LL-2,6-diaminoheptanedioate + H2O <=> Succinate + LL-2,6-Diaminoheptanedioate (R02734, EC 3.5.1.18). Catalysed by succinyl-diaminopimelate desuccinylase: dapE (KUF55_11815).
8) LL-2,6-Diaminoheptanedioate <=> meso-2,6-Diaminoheptanedioate (R02735, EC 5.1.1.7). Catalysed by diaminopimelate epimerase: dapF (KUF55_05625).
9) meso-2,6-Diaminoheptanedioate <=> L-Lysine. meso-2,6-Diaminoheptanedioate <=> L-Lysine + CO2 (R00451, EC 4.1.1.20). Catalysed by diaminopimelate decarboxylase: KUF55_04380, lysA (KUF55_11345).

Gluconeogenesis, oxaloacetate => fructose-6P (module M00003, complete in this genome):
1) Oxaloacetate <=> Phosphoenolpyruvate. GTP + Oxaloacetate <=> GDP + Phosphoenolpyruvate + CO2 (R00431, EC 4.1.1.32). Catalysed by phosphoenolpyruvate carboxykinase (GTP): KUF55_01990, KUF55_05100. Alternatively: ITP + Oxaloacetate <=> IDP + Phosphoenolpyruvate + CO2 (R00726, EC 4.1.1.32). Catalysed by phosphoenolpyruvate carboxykinase (GTP): KUF55_01990, KUF55_05100.
2) Phosphoenolpyruvate <=> 2-Phospho-D-glycerate. Reaction R00658 (eno), as in step 9 of module M00001.
3) 2-Phospho-D-glycerate <=> 3-Phospho-D-glycerate. Reaction R01518 (KUF55_02155), as in step 8 of module M00001.
4) 3-Phospho-D-glycerate <=> 3-Phospho-D-glyceroyl phosphate. Reaction R01512 (KUF55_07530), as in step 7 of module M00001.
5) 3-Phospho-D-glyceroyl phosphate <=> D-Glyceraldehyde 3-phosphate. Reaction R01061 (gap, KUF55_09830), as in step 6 of module M00001.
6) D-Glyceraldehyde 3-phosphate <=> Glycerone phosphate. Reaction R01015 (tpiA), as in step 5 of module M00001.
7) Glycerone phosphate + D-Glyceraldehyde 3-phosphate <=> D-Fructose 1,6-bisphosphate. Reaction R01068 (fbaA, KUF55_04515), as in step 4 of module M00001.
8) D-Fructose 1,6-bisphosphate <=> D-Fructose 6-phosphate. D-Fructose 1,6-bisphosphate + H2O <=> D-Fructose 6-phosphate + Orthophosphate (R00762, EC 3.1.3.11). Catalysed by fructose-1,6-bisphosphatase II: glpX (KUF55_03870).

Methionine biosynthesis, aspartate => homoserine => methionine (module M00017, complete in this genome):
1) L-Aspartate <=> 4-Phospho-L-aspartate. Reaction R00480 (KUF55_01280), as in step 1 of module M00016.
2) 4-Phospho-L-aspartate <=> L-Aspartate 4-semialdehyde. Reaction R02291 (asd), as in step 2 of module M00016.
3) L-Aspartate 4-semialdehyde <=> L-Homoserine. L-Homoserine + NAD+ <=> L-Aspartate 4-semialdehyde + NADH + H+ (R01773, EC 1.1.1.3). Catalysed by homoserine dehydrogenase: KUF55_11340. Alternatively: L-Homoserine + NADP+ <=> L-Aspartate 4-semialdehyde + NADPH + H+ (R01775, EC 1.1.1.3). Catalysed by homoserine dehydrogenase: KUF55_11340.
4) L-Homoserine <=> O-Succinyl-L-homoserine. Succinyl-CoA + L-Homoserine <=> CoA + O-Succinyl-L-homoserine (R01777, EC 2.3.1.46). Catalysed by homoserine O-acetyltransferase/O-succinyltransferase: KUF55_04565.
5) O-Succinyl-L-homoserine <=> L-Cystathionine. O-Succinyl-L-homoserine + L-Cysteine <=> L-Cystathionine + Succinate (R03260, EC 2.5.1.48). Catalysed by cystathionine gamma-synthase: KUF55_02130, KUF55_03475, KUF55_12640.
6) From the product of step 3: L-Homoserine <=> O-Phospho-L-homoserine. ATP + L-Homoserine <=> ADP + O-Phospho-L-homoserine (R01771, EC 2.7.1.39). Catalysed by homoserine kinase: thrB (KUF55_11330).
7) O-Phospho-L-homoserine <=> L-Cystathionine. Reaction R13363. No gene is listed for this step.
8) L-Cystathionine <=> L-Homocysteine. L-Cystathionine + H2O <=> L-Homocysteine + Ammonia + Pyruvate (R01286, EC 4.4.1.13). Catalysed by cysteine-S-conjugate beta-lyase: KUF55_03340.
9) L-Homocysteine <=> L-Methionine. 5-Methyltetrahydropteroyltri-L-glutamate + L-Homocysteine <=> Tetrahydropteroyltri-L-glutamate + L-Methionine (R04405, EC 2.1.1.14). Catalysed by 5-methyltetrahydropteroyltriglutamate--homocysteine methyltransferase: metE (KUF55_03465).

C5 isoprenoid biosynthesis, non-mevalonate pathway (module M00096, complete in this genome):
1) D-Glyceraldehyde 3-phosphate + Pyruvate <=> 1-Deoxy-D-xylulose 5-phosphate. Pyruvate + D-Glyceraldehyde 3-phosphate <=> 1-Deoxy-D-xylulose 5-phosphate + CO2 (R05636, EC 2.2.1.7). Catalysed by 1-deoxy-D-xylulose-5-phosphate synthase: dxs (KUF55_06910).
2) 1-Deoxy-D-xylulose 5-phosphate <=> 2-C-Methyl-D-erythritol 4-phosphate. 2-C-Methyl-D-erythritol 4-phosphate + NADP+ <=> 1-Deoxy-D-xylulose 5-phosphate + NADPH + H+ (R05688, EC 1.1.1.267). Catalysed by 1-deoxy-D-xylulose-5-phosphate reductoisomerase: dxr (KUF55_04865).
3) 2-C-Methyl-D-erythritol 4-phosphate <=> 4-(Cytidine 5'-diphospho)-2-C-methyl-D-erythritol. 2-C-Methyl-D-erythritol 4-phosphate + CTP <=> 4-(Cytidine 5'-diphospho)-2-C-methyl-D-erythritol + Diphosphate (R05633, EC 2.7.7.60). Catalysed by 2-C-methyl-D-erythritol 4-phosphate cytidylyltransferase / 2-C-methyl-D-erythritol 2,4-cyclodiphosphate synthase: ispD (KUF55_02190).
4) 4-(Cytidine 5'-diphospho)-2-C-methyl-D-erythritol <=> 2-Phospho-4-(cytidine 5'-diphospho)-2-C-methyl-D-erythritol. 4-(Cytidine 5'-diphospho)-2-C-methyl-D-erythritol + ATP <=> 2-Phospho-4-(cytidine 5'-diphospho)-2-C-methyl-D-erythritol + ADP (R05634, EC 2.7.1.148). Catalysed by 4-diphosphocytidyl-2-C-methyl-D-erythritol kinase: KUF55_03985.
5) 2-Phospho-4-(cytidine 5'-diphospho)-2-C-methyl-D-erythritol <=> 2-C-Methyl-D-erythritol 2,4-cyclodiphosphate. 2-Phospho-4-(cytidine 5'-diphospho)-2-C-methyl-D-erythritol <=> 2-C-Methyl-D-erythritol 2,4-cyclodiphosphate + CMP (R05637, EC 4.6.1.12). Catalysed by 2-C-methyl-D-erythritol 4-phosphate cytidylyltransferase / 2-C-methyl-D-erythritol 2,4-cyclodiphosphate synthase: ispD.
6) 2-C-Methyl-D-erythritol 2,4-cyclodiphosphate <=> 1-Hydroxy-2-methyl-2-butenyl 4-diphosphate. 2-C-Methyl-D-erythritol 2,4-cyclodiphosphate + 2 Reduced ferredoxin <=> 1-Hydroxy-2-methyl-2-butenyl 4-diphosphate + H2O + 2 Oxidized ferredoxin (R08689, EC 1.17.7.1). Catalysed by (E)-4-hydroxy-3-methylbut-2-enyl-diphosphate synthase: ispG (KUF55_04905). Alternatively: 1-Hydroxy-2-methyl-2-butenyl 4-diphosphate + H2O + Oxidized flavodoxin <=> 2-C-Methyl-D-erythritol 2,4-cyclodiphosphate + Reduced flavodoxin (R10859, EC 1.17.7.3). Catalysed by (E)-4-hydroxy-3-methylbut-2-enyl-diphosphate synthase: ispG.
7) 1-Hydroxy-2-methyl-2-butenyl 4-diphosphate <=> Isopentenyl diphosphate. 1-Hydroxy-2-methyl-2-butenyl 4-diphosphate + 2 Reduced ferredoxin + 2 H+ <=> Isopentenyl diphosphate + 2 Oxidized ferredoxin + H2O (R05884, EC 1.17.7.4). Catalysed by 4-hydroxy-3-methylbut-2-en-1-yl diphosphate reductase: KUF55_11935.
8) Isopentenyl diphosphate <=> Dimethylallyl diphosphate (R01123, EC 5.3.3.2). Catalysed by isopentenyl-diphosphate Delta-isomerase: idi (KUF55_14980).

Deoxyribonucleotide biosynthesis, ADP/GDP/CDP/UDP => dATP/dGTP/dCTP/dUTP (module M00053, complete in this genome):
1) ADP <=> dADP. dADP + Thioredoxin disulfide + H2O <=> Thioredoxin + ADP (R02017, EC 1.17.4.1). Catalysed by ribonucleoside-diphosphate reductase alpha chain: nrdE (KUF55_08005); ribonucleoside-diphosphate reductase beta chain: nrdF (KUF55_08010).
2) dADP <=> dATP. ATP + dADP <=> ADP + dATP (R01137, EC 2.7.4.6). Catalysed by nucleoside-diphosphate kinase: ndk (KUF55_07900).
3) New starting compound: GDP <=> dGDP. dGDP + Thioredoxin disulfide + H2O <=> GDP + Thioredoxin (R02019, EC 1.17.4.1). Catalysed by ribonucleoside-diphosphate reductase alpha chain: nrdE; ribonucleoside-diphosphate reductase beta chain: nrdF.
4) dGDP <=> dGTP. ATP + dGDP <=> ADP + dGTP (R01857, EC 2.7.4.6). Catalysed by nucleoside-diphosphate kinase: ndk.
5) New starting compound: CDP <=> dCDP. dCDP + Thioredoxin disulfide + H2O <=> Thioredoxin + CDP (R02024, EC 1.17.4.1). Catalysed by ribonucleoside-diphosphate reductase alpha chain: nrdE; ribonucleoside-diphosphate reductase beta chain: nrdF.
6) dCDP <=> dCTP. ATP + dCDP <=> ADP + dCTP (R02326, EC 2.7.4.6). Catalysed by nucleoside-diphosphate kinase: ndk.
7) New starting compound: UDP <=> dUDP. dUDP + Thioredoxin disulfide + H2O <=> Thioredoxin + UDP (R02018, EC 1.17.4.1). Catalysed by ribonucleoside-diphosphate reductase alpha chain: nrdE; ribonucleoside-diphosphate reductase beta chain: nrdF.
8) dUDP <=> dUTP. ATP + dUDP <=> ADP + dUTP (R02331, EC 2.7.4.6). Catalysed by nucleoside-diphosphate kinase: ndk.

Benzoate degradation, benzoate => catechol / methylbenzoate => methylcatechol (module M00551, complete in this genome):
1) Benzoate <=> (1R,6S)-1,6-Dihydroxycyclohexa-2,4-diene-1-carboxylate. Benzoate + NADH + H+ + Oxygen <=> (1R,6S)-1,6-Dihydroxycyclohexa-2,4-diene-1-carboxylate + NAD+ (R05621, EC 1.14.12.10). Catalysed by benzoate/toluate 1,2-dioxygenase subunit alpha: benA (KUF55_15610); benzoate/toluate 1,2-dioxygenase subunit beta: benB (KUF55_15615); benzoate/toluate 1,2-dioxygenase reductase component: KUF55_15620.
